De Novo Triacylglycerol Biosynthesis TG(14:0/18:2(9Z,12Z)/22:5(7Z,10Z,13Z,16Z,19Z)) (SMP0064122, PW065132)

Organism: Mus musculus
Category: Metabolic

Description:
A triglyceride (TG, triacylglycerol, TAG, or triacylglyceride) is an ester derived from glycerol and three fatty acids. Triglycerides are the main constituents of body fat in humans and other animals, as well as vegetable fat. They are also present in the blood to enable the bidirectional transference of adipose fat and blood glucose from the liver, and are a major component of human skin oils (Wikipedia). De novo biosynthesis of triglycerides is also known as the phosphatidic acid pathway, and it is mainly associated with the liver and adipose tissue. All membrane-localized enzymes are coloured dark green in the image. First, dihydroxyacetone phosphate (or glycerone phosphate) from glycolysis is used by the cytosolic enzyme glycerol-3-phosphate dehydrogenase [NAD(+)] to synthesize sn-glycerol 3-phosphate. Second, the mitochondrial outer membrane enzyme glycerol-3-phosphate acyltransferase esterifies an acyl-group to the sn-1 position of sn-glycerol 3-phosphate to form 1-acyl-sn-glycerol 3-phosphate (lysophosphatidic acid or LPA). The next three steps are localized to the endoplasmic reticulum membrane. The enzyme 1-acyl-sn-glycerol-3-phosphate acyltransferase converts LPA into phosphatidic acid (1,2-diacyl-sn-glycerol 3-phosphate) by esterifying an acyl-group to the sn-2 position of the glycerol backbone. Next, magnesium-dependent phosphatidate phosphatase catalyzes the conversion of phosphatidic acid into diacylglycerol. Last, the enzyme diacylglycerol O-acyltransferase synthesizes triacylglycerol from diacylglycerol and a fatty acyl-CoA.

Proteins:
Diacylglycerol O-acyltransferase 1 (Dgat1, Q9Z2A7); Glycerol-3-phosphate acyltransferase 1, mitochondrial (Gpam, Q61586); Phosphatidate phosphatase LPIN1 (Lpin1, Q91ZP3); 1-acyl-sn-glycerol-3-phosphate acyltransferase beta (Agpat2, Q8K3K7); Glycerol-3-phosphate dehydrogenase [NAD(+)], cytoplasmic (Gpd1, P13707)

Metabolites:
Clupanodonoyl-CoA; Coenzyme A; DG(14:0/18:2(9Z,12Z)/0:0); Dihydroxyacetone phosphate; Glycerol 3-phosphate; Hydrogen Ion; LPA(14:0/0:0); Linoleoyl-CoA; NAD; NADH; PA(14:0/18:2(9Z,12Z)); Phosphate; TG(14:0/18:2(9Z,12Z)/22:5(7Z,10Z,13Z,16Z,19Z)); Tetradecanoyl-CoA; Water

Reactions and transport:
1. NADH + Dihydroxyacetone phosphate + Hydrogen Ion => NAD + Glycerol 3-phosphate; enzyme: Glycerol-3-phosphate dehydrogenase [NAD(+)], cytoplasmic (Gpd1)
2. Tetradecanoyl-CoA + Glycerol 3-phosphate => Coenzyme A + LPA(14:0/0:0); enzyme: Glycerol-3-phosphate acyltransferase 1, mitochondrial (Gpam)
3. Transport: LPA(14:0/0:0) [Mitochondrial Outer Membrane] => LPA(14:0/0:0) [Endoplasmic Reticulum Membrane]
4. Linoleoyl-CoA + LPA(14:0/0:0) => Coenzyme A + PA(14:0/18:2(9Z,12Z)); enzyme: 1-acyl-sn-glycerol-3-phosphate acyltransferase beta (Agpat2)
5. Water + PA(14:0/18:2(9Z,12Z)) => DG(14:0/18:2(9Z,12Z)/0:0) + Phosphate; enzyme: Phosphatidate phosphatase LPIN1 (Lpin1)
6. Clupanodonoyl-CoA + DG(14:0/18:2(9Z,12Z)/0:0) => Coenzyme A + TG(14:0/18:2(9Z,12Z)/22:5(7Z,10Z,13Z,16Z,19Z)); enzyme: Diacylglycerol O-acyltransferase 1 (Dgat1)

Linked pathways:
Glycolysis via Dihydroxyacetone phosphate